Pentose phosphate pathway in Lactobacillus hilgardii DSM 20176 ATCC 8290
Subsystem of EMBL GEMs Lactobacillus hilgardii DSM 20176 ATCC 8290, a genome-scale metabolic model of Lactobacillus hilgardii DSM 20176 ATCC 8290. It holds 8 reactions and 9 genes.
The model file names no subsystems; reactions are grouped by the subsystem or pathway that their identifiers have in BiGG, VMH, KEGG or MetaCyc, so a group may be only a fragment of its pathway.

- 2-Dehydro-3-deoxy-D-gluconate 6-phosphate => Glyceraldehyde 3-phosphate + Pyruvate in the cytosol. 2-dehydro-3-deoxy-phosphogluconate aldolase (EC 4.1.2.55), encoded by WP_003636028.1.
- D-Erythrose 4-phosphate + D-Xylulose 5-phosphate <=> D-Fructose 6-phosphate + Glyceraldehyde 3-phosphate in the cytosol. Transketolase (EC 2.2.1.1), no gene assigned.
- D-Glucose 6-phosphate + NADP+ <=> 6-phospho-D-glucono-1,5-lactone + H+ + NADPH in the cytosol. Glucose 6-phosphate dehydrogenase (EC 1.1.1.49), encoded by WP_003635123.1.
- 6-phospho-D-glucono-1,5-lactone + H2O => 6-Phospho-D-gluconate + H+ in the cytosol. 6-phosphogluconolactonase (EC 3.1.1.31), encoded by WP_003635437.1.
- 6-Phospho-D-gluconate + NADP+ => CO2 + NADPH + D-Ribulose 5-phosphate in the cytosol. Phosphogluconate dehydrogenase (EC 1.1.1.44), encoded by WP_003635119.1 or WP_040472755.1.
- D-Ribulose 5-phosphate <=> D-Xylulose 5-phosphate in the cytosol. Ribulose 5-phosphate 3-epimerase (EC 5.1.3.1), encoded by WP_004561587.1.
- Alpha-D-Ribose 5-phosphate <=> D-Ribulose 5-phosphate in the cytosol. Ribose-5-phosphate isomerase (EC 5.3.1.6), encoded by WP_003561082.1 or WP_003633657.1.
- D-Glucose 6-phosphate <=> Beta D glucose 6 phosphate in the cytosol. Glucose 6 phosphate isomerase (EC 5.3.1.9), encoded by GQR93_RS13585 [WP_040472583_1].

Genes: WP_003636028.1, WP_003635123.1, GQR93_RS13585, WP_003635119.1, WP_040472755.1, WP_003635437.1, WP_004561587.1, WP_003561082.1, WP_003633657.1